D-galactose degradation I (Leloir pathway) in an organism or community that the file does not name
Subsystem of MAGs_co_8030 (ParkinsonLab/ChickenGIT_modeling), a genome-scale metabolic model of an organism or community that the file does not name. It holds 6 reactions and 2 genes.

1. UDP-N-acetyl-D-glucosamine 4-epimerase (rxn00295_c0), EC 5.1.3.7
   UDP-N-acetylglucosamine <-> UDP-N-acetyl-D-galactosamine  (cytosol)
   Genes: MAGs_co_8030_fna26_5914_6822
   KEGG R00418; MetaNetX MNXR105027

2. alpha-D-Glucose 1-phosphate 1,6-phosphomutase (rxn00704_c0), EC 5.4.2.2, 2.7.5.1
   Glucose-1-phosphate <-> D-glucose-6-phosphate  (cytosol)
   Genes: MAGs_co_8030_fna5_6512_5205
   KEGG R08639; MetaNetX MNXR102548

3. D-Ribose 1,5-phosphomutase (rxn00778_c0), EC 5.4.2.2, 2.7.5.1
   Ribose 1-phosphate <-> ribose-5-phosphate  (cytosol)
   Genes: MAGs_co_8030_fna5_6512_5205
   MetaNetX MNXR106810

4. alpha-D-Hexose 1-phosphate 1,6-phosphomutase (rxn02379_c0), EC 5.4.2.2, 2.7.5.1
   alpha-D-Hexose 1-phosphate <-> alpha-D-Hexose 6-phosphate  (cytosol)
   Genes: MAGs_co_8030_fna5_6512_5205
   KEGG R03319; MetaNetX MNXR108091

5. alpha-D-glucose 1,6-phosphomutase (rxn12204_c0), EC 5.4.2.2, 2.7.5.1
   Glucose-1-phosphate <-> beta-D-Glucose 6-phosphate  (cytosol)
   Genes: MAGs_co_8030_fna5_6512_5205

6. D-Ribose 1,5-phosphomutase (rxn15115_c0), EC 5.4.2.2, 2.7.5.1
   Ribose 1-phosphate <-> alpha-D-Ribose 5-phosphate  (cytosol)
   Genes: MAGs_co_8030_fna5_6512_5205